One subsystem of 2420310.3 (emmamglass/PATHGENN), a genome-scale metabolic model of Streptococcus sp. FDAARGOS_522: 18 reactions and 31 genes.
The model file names no subsystems; reactions are grouped by the subsystem or pathway that their identifiers have in BiGG, VMH, KEGG or MetaCyc, so a group may be only a fragment of its pathway.
Identifiers like sags:SaSA20_1561 are KEGG genes, often of other species, which seem to stand in for this genome's matching genes.

1. 2-Dehydro-3-Deoxy-D-Gluconate-6-Phosphate D-Glyceraldehyde-3-Phosphate-Lyase, EC 4.1.2.-, 4.1.2.14
   2-Keto-3-deoxy-6-phosphogluconate <-> Pyruvate + Glyceraldehyde3-phosphate  (cytosol)
   Genes: sags:SaSA20_1561 or sagm:BSA_7900

2. Transketolase, EC 2.2.1.1
   D-Xylulose5-phosphate + alpha-D-Ribose 5-phosphate <-> Glyceraldehyde3-phosphate + Sedoheptulose7-phosphate  (cytosol)
   Genes: sag:SAG0199 or sag:SAG0200 or sak:SAK_1756 or sak:SAK_0350 or apv:Apar_0129

3. D-Fructose 6-phosphate:D-glyceraldehyde-3-phosphate glycolaldehyde transferase, EC 2.2.1.1
   D-Xylulose5-phosphate + D-Erythrose4-phosphate <-> 6-O-phosphonato-beta-D-fructofuranose + Glyceraldehyde3-phosphate  (cytosol)
   Genes: sag:SAG0199 or sag:SAG0200 or sak:SAK_1756 or sak:SAK_0350 or apv:Apar_0129

4. Transaldolase, EC 2.2.1.2
   Glyceraldehyde3-phosphate + Sedoheptulose7-phosphate <-> D-fructose-6-phosphate + D-Erythrose4-phosphate  (cytosol)
   Genes: sak:SAK_1757 or sag:SAG1809 or sda:GGS_0176

5. 2-Deoxy-D-Ribose-5-Phosphate Acetaldehyde-Lyase (D-Glyceraldehyde-3-Phosphate-Forming), EC 4.1.2.4
   deoxyribose-5-phosphate <-> Acetaldehyde + Glyceraldehyde3-phosphate  (cytosol)
   Genes: sag:SAG2070

6. D-Arabino-Hex-3-Ulose-6-Phosphate Isomerase, EC 5.3.1.27
   D-arabino-6-Phospho-hex-3-ulose <-> 6-O-phosphonato-beta-D-fructofuranose  (cytosol)
   Genes: mst:Msp_0247

7. Ribokinase, EC 2.7.1.15
   ATP + D-Ribose <-> ADP + H+ + ribose-5-phosphate  (cytosol)
   Genes: thq:T2812B_09120 or sag:SAG0118 or mbj:KQ51_01759 or pvg:CRN77_11395

8. 5-phosphoribose isomerase, EC 5.3.1.6
   ribose-5-phosphate <-> D-Ribulose5-phosphate  (cytosol)
   Genes: sag:SAG1183 or sde:Sde_0612

9. Phosphogluconate Dehydrogenase (Decarboxylating), EC 1.1.1.351, 1.1.1.44
   NADP + 6-Phospho-D-gluconate <-> NADPH + CO2 + D-Ribulose5-phosphate  (cytosol)
   Genes: snu:SPNA45_01674

10. Erythrose-4-Phosphate Epimerase, EC 5.1.3.1
   D-Ribulose5-phosphate <-> D-Xylulose5-phosphate  (cytosol)
   Genes: sak:SAK_1798

11. D-Xylulose 5-Phosphate D-Glyceraldehyde-3-Phosphate-Lyase (Adding Phosphate; Acetyl-Phosphate-Forming), EC 4.1.2.22, 4.1.2.9
   Phosphate + D-Xylulose5-phosphate -> H2O + Glyceraldehyde3-phosphate + Acetylphosphate  (cytosol)
   Genes: sagm:BSA_18700

12. 5-phosphoribose pyrophosphorylase, EC 2.7.6.1
   ATP + ribose-5-phosphate <-> AMP + H+ + PRPP  (cytosol)
   Genes: sag:SAG0018 or sag:SAG1097

13. Gluconokinase, EC 2.7.1.12
   GLCN + ATP <-> 6-Phospho-D-gluconate + ADP + H+  (cytosol)
   Genes: sfc:Spiaf_2196

14. Phosphoglucomutase, EC 5.4.2.2, 5.4.2.7
   Ribose 1-phosphate <-> alpha-D-Ribose 5-phosphate  (cytosol)
   Genes: sag:SAG1182 or stur:STURON_00823 or sagm:BSA_11390

15. 2-Deoxy-D-ribose 1-phosphate 1,5-phosphomutase, EC 5.4.2.7
   deoxyribose-1-phosphate <-> deoxyribose-5-phosphate  (cytosol)
   Genes: sag:SAG1182

16. Deoxyribokinase, EC 2.7.1.15
   deoxyribose-5-phosphate + ADP + H+ <-> Thyminose + ATP  (cytosol)
   Genes: thq:T2812B_09120 or sag:SAG0118 or mbj:KQ51_01759 or pvg:CRN77_11395

17. ATP:(R)-glycerate 2-phosphotransferase, EC 2.7.1.-, 2.7.1.165, 2.7.1.31
   Glycerate + ATP <-> ADP + H+ + 2-Phospho-D-glycerate  (cytosol)
   Genes: caer:CSV91_07250 or sag:SAG0793

18. ATP:2-dehydro-3-deoxy-D-gluconate 6-phosphotransferase, EC 2.7.1.45
   ATP + 2-keto-3-deoxygluconate <-> 2-Dehydro-3-deoxy-D-galactonate 6-phosphate + ADP + H+  (cytosol)
   Genes: sak:SAK_0823 or sagm:BSA_19240

Subsystem: Pentose phosphate pathway